One subsystem of Generated from BioCyc Pathway/Genome Database (SystemsBioinformatics/pub-data), a genome-scale metabolic model of Pseudomonas putida KT2440: 23 reactions and 20 genes.
The model file names no subsystems; reactions are grouped by the subsystem or pathway that their identifiers have in BiGG, VMH, KEGG or MetaCyc, so a group may be only a fragment of its pathway.

- a palmitoyl-[acp] + H2O -> a soluble [acyl-carrier protein] + palmitate + H+ in the CCO-CYTOSOL. fatty-acyl-ACP hydrolase (EC 3.1.2.14), encoded by PP_2318. BIOCYC: RXN-9549
- a butanoyl-[acp] + a malonyl-[acp] + H+ <-> a 3-oxohexanoyl-[acp] + a soluble [acyl-carrier protein] + CO2 in the CCO-CYTOSOL. butyryl-[acyl-carrier protein]:malonyl-[acyl-carrier-protein] (EC 2.3.1.41, 2.3.1.179), encoded by (PP_1916) or (PP_3303) or (PP_4175). BIOCYC: RXN-9516
- a decanoyl-[acp] + a malonyl-[acp] + H+ <-> a 3-oxododecanoyl-[acp] + a soluble [acyl-carrier protein] + CO2 in the CCO-CYTOSOL. Decanoyl-[acyl-carrier protein]:malonyl-[acyl-carrier-protein] (EC 2.3.1.41, 2.3.1.179), encoded by (PP_1916) or (PP_3303) or (PP_4175). BIOCYC: RXN-9531
- an octanoyl-[acp] + a malonyl-[acp] + H+ <-> a soluble [acyl-carrier protein] + a 3-oxodecanoyl-[acp] + CO2 in the CCO-CYTOSOL. Octanoyl-[acyl-carrier protein]:malonyl-[acyl-carrier-protein] (EC 2.3.1.41, 2.3.1.179), encoded by (PP_4545) or (PP_1916) or (PP_3303) or (PP_4175). BIOCYC: RXN-9527
- a hexanoyl-[acp] + a malonyl-[acp] + H+ <-> a 3-oxooctanoyl-[acp] + a soluble [acyl-carrier protein] + CO2 in the CCO-CYTOSOL. hexanoyl-[acyl-carrier protein]:malonyl-[acyl-carrier-protein] (EC 2.3.1.41, 2.3.1.179), encoded by (PP_1916) or (PP_3303) or (PP_4175). BIOCYC: RXN-9523
- a dodecanoyl-[acp] + a malonyl-[acp] + H+ <-> a 3-oxotetradecanoyl-[acp] + a soluble [acyl-carrier protein] + CO2 in the CCO-CYTOSOL. dodecanoyl-[acyl-carrier-protein]:malonyl-[acyl-carrier-protein] (EC 2.3.1.41, 2.3.1.85, 2.3.1.86, 2.3.1.179), encoded by (PP_1916) or (PP_3303) or (PP_4175). BIOCYC: RXN-9535
- a myristoyl-[acp] + a malonyl-[acp] + H+ <-> a 3-oxohexadecanoyl-[acp] + a soluble [acyl-carrier protein] + CO2 in the CCO-CYTOSOL. 3-oxo-palmitoyl-[acyl-carrier protein] synthase (EC 2.3.1.41, 2.3.1.179), encoded by (PP_1916) or (PP_3303) or (PP_4175). BIOCYC: RXN-9539
- a 3-oxohexadecanoyl-[acp] + NADPH + H+ -> a (3R)-3-hydroxyhexadecanoyl-[acp] + NADP+ in the CCO-CYTOSOL. 3-oxo-palmitoyl-[acyl-carrier protein] reductase (EC 1.1.1.100, 2.3.1.85, 2.3.1.86), encoded by (PP_1914) or (PP_2783) or (PP_2503) or (PP_2175) or (PP_0581). BIOCYC: RXN-9540
- a 3-oxotetradecanoyl-[acp] + NADPH + H+ -> a (3R)-3-hydroxytetradecanoyl-[acp] + NADP+ in the CCO-CYTOSOL. (3R)-3-Hydroxytetradecanoyl-[acyl-carrier-protein]:NADP+ (EC 1.1.1.100, 2.3.1.85, 2.3.1.86), encoded by (PP_1914) or (PP_2783) or (PP_2503) or (PP_2175) or (PP_0581). BIOCYC: RXN-9536
- a (3R)-3-hydroxytetradecanoyl-[acp] <-> a (2E)-tetradec-2-enoyl-[acp] + H2O in the CCO-CYTOSOL. (3R)-3-Hydroxypalmitoyl-[acyl-carrier-protein] hydro-lyase (EC 2.3.1.85, 2.3.1.86, 4.2.1.59), encoded by (PP_4174) or (PP_1602). BIOCYC: RXN-9537
- a 3-oxooctanoyl-[acp] + NADPH + H+ -> a (3R)-3-hydroxyoctanoyl-[acp] + NADP+ in the CCO-CYTOSOL. 3-oxo-octanoyl-[acyl-carrier protein] reductase (EC 1.1.1.100, 2.3.1.85, 2.3.1.86), encoded by (PP_1914) or (PP_2783) or (PP_2503) or (PP_2175) or (PP_0581). BIOCYC: RXN-9524
- a 3-oxodecanoyl-[acp] + NADPH + H+ -> a (3R)-3-hydroxydecanoyl-[acp] + NADP+ in the CCO-CYTOSOL. (3R)-3-Hydroxydecanoyl-[acyl-carrier-protein]:NADP+ oxidoreductase (EC 1.1.1.100, 2.3.1.85, 2.3.1.86), encoded by (PP_1914) or (PP_2783) or (PP_2503) or (PP_2175) or (PP_0581). BIOCYC: RXN-9528
- a 3-oxododecanoyl-[acp] + NADPH + H+ -> a (3R)-3-hydroxydodecanoyl-[acp] + NADP+ in the CCO-CYTOSOL. (3R)-3-Hydroxydodecanoyl-[acyl-carrier-protein]:NADP+ oxidoreductase (EC 1.1.1.100, 2.3.1.85, 2.3.1.86), encoded by (PP_1914) or (PP_2783) or (PP_2503) or (PP_2175) or (PP_0581). BIOCYC: RXN-9532
- a 3-oxohexanoyl-[acp] + NADPH + H+ -> a (3R)-3-hydroxyhexanoyl-[acp] + NADP+ in the CCO-CYTOSOL. (3R)-3-Hydroxyhexanoyl-[acyl-carrier-protein]:NADP+ oxidoreductase (EC 1.1.1.100, 2.3.1.85, 2.3.1.86), encoded by (PP_1914) or (PP_2783) or (PP_2503) or (PP_2175) or (PP_0581). BIOCYC: RXN-9518
- a (3R)-3-hydroxyhexanoyl-[acp] <-> a (2E)-hex-2-enoyl-[acp] + H2O in the CCO-CYTOSOL. (3R)-3-Hydroxybutanoyl-[acyl-carrier-protein] hydro-lyase (EC 2.3.1.85, 2.3.1.86, 4.2.1.59), encoded by (PP_4174) or (PP_1602). BIOCYC: RXN-9520
- palmitate + ATP + CoA -> palmitoyl-CoA + AMP + diphosphate in the CCO-CYTOSOL. Palmitate:CoA ligase (AMP-forming) (EC 6.2.1.3), encoded by (PP_4550) or (PP_4549) or (PP_2038) or (PP_4063) or (PP_3724) or (PP_3458) or (PP_2709) or (PP_2213). BIOCYC: RXN-9623
- a stearoyl-[acp] + H2O -> a soluble [acyl-carrier protein] + stearate + H+ in the CCO-CYTOSOL. fatty-acyl-ACP hydrolase (EC 3.1.2.14), encoded by PP_2318. BIOCYC: RXN-9548
- stearate + ATP + CoA <-> stearoyl-CoA + AMP + diphosphate in the CCO-CYTOSOL. fatty-acid--CoA ligase (octadecanoate) (EC 6.2.1.3), encoded by (PP_4550) or (PP_4549) or (PP_2038) or (PP_4063) or (PP_3724) or (PP_3458) or (PP_2709) or (PP_2213). BIOCYC: RXN-16380
- malonyl-CoA + a palmitoyl-[acp] + H+ <-> a 3-oxooctadecanoyl-[acp] + CO2 + CoA in the CCO-CYTOSOL. Hexadecanoyl-[acyl-carrier-protein]:malonyl-[acyl-carrier-protein]  C-acyltransferase (EC 2.3.1.41), encoded by (PP_1916) or (PP_4175). BIOCYC: RXN-9632
- a 3-oxooctadecanoyl-[acp] + NADPH + H+ -> a (3R)-3-hydroxyoctadecanoyl-[acp] + NADP+ in the CCO-CYTOSOL. 3-oxo-stearoyl-[acyl-carrier protein] reductase (EC 1.1.1.100, 2.3.1.86), encoded by (PP_1914) or (PP_2783) or (PP_2503) or (PP_2175) or (PP_0581). BIOCYC: RXN-9633
- a (3R)-3-hydroxyoctadecanoyl-[acp] <-> a (2E)-octadec-2-enoyl-[acp] + H2O in the CCO-CYTOSOL. 3-hydroxystearoyl-[acyl-carrier protein] dehydratase (EC 2.3.1.86, 4.2.1.59), encoded by (PP_4174) or (PP_1602). BIOCYC: RXN-9634
- an acetoacetyl-[acp] + NADPH + H+ -> a (3R)-3-hydroxybutanoyl-[acp] + NADP+ in the CCO-CYTOSOL. acetoacetyl-[acyl-carrier protein] reductase (EC 1.1.1.100, 2.3.1.85, 2.3.1.86), encoded by (PP_1914) or (PP_2783) or (PP_2503) or (PP_2175) or (PP_0581). BIOCYC: RXN-9514
- laurate + ATP + CoA <-> lauroyl-CoA + AMP + diphosphate in the CCO-CYTOSOL. fatty-acid--CoA ligase (dodecanoate), peroxisomal (EC 6.2.1.3), encoded by (PP_4550) or (PP_4549) or (PP_2038) or (PP_4063) or (PP_3724) or (PP_3458) or (PP_2709) or (PP_2213). BIOCYC: RXN-16393

Genes: PP_2318, PP_1916, PP_4175, PP_3303, PP_4545, PP_4174, PP_1602, PP_1914, PP_2783, PP_2503, PP_2175, PP_0581, PP_4550, PP_4549, PP_2038, PP_4063, PP_3724, PP_3458, PP_2709, PP_2213

Subsystem: superpathway of fatty acid biosynthesis II (plant)